Metabolic pathways - Staphylococcus aureus subsp. aureus FDAARGOS_5 (part 3 of 6)
KEGG pathway sauf01100
Organism: Staphylococcus aureus subsp. aureus FDAARGOS_5 (Prokaryotes > Bacteria > Bacilli > Staphylococcus)
Genes are placed on KEGG's reference pathway by orthology. The organism may not use every step.

Leucine biosynthesis, 2-oxoisovalerate => 2-oxoisocaproate (module M00432, complete in this genome)
Step 2: alpha-Isopropylmalate => (2R,3S)-3-Isopropylmalate. alpha-Isopropylmalate <=> 2-Isopropylmaleate + H2O (R03968, EC 4.2.1.33). Catalysed by 3-isopropylmalate/(R)-2-methylmalate dehydratase large subunit: leuC (X998_2034); 3-isopropylmalate/(R)-2-methylmalate dehydratase small subunit: leuD (X998_2035). Then: (2R,3S)-3-Isopropylmalate <=> 2-Isopropylmaleate + H2O (R04001, EC 4.2.1.33). Catalysed by 3-isopropylmalate/(R)-2-methylmalate dehydratase large subunit: leuC; 3-isopropylmalate/(R)-2-methylmalate dehydratase small subunit: leuD.
Step 3: (2R,3S)-3-Isopropylmalate <=> 4-Methyl-2-oxopentanoate. (2R,3S)-3-Isopropylmalate + NAD+ <=> (2S)-2-Isopropyl-3-oxosuccinate + NADH + H+ (R04426, EC 1.1.1.85). Catalysed by 3-isopropylmalate dehydrogenase: leuB (X998_2033). Then: 4-Methyl-2-oxopentanoate + CO2 <=> (2S)-2-Isopropyl-3-oxosuccinate (R01652). Non-enzymatic.

Fatty acid biosynthesis, initiation (module M00082, complete in this genome)
Step 1: Acetyl-CoA <=> Malonyl-CoA. ATP + Acetyl-CoA + HCO3- <=> ADP + Orthophosphate + Malonyl-CoA (R00742, EC 6.4.1.2). Catalysed by acetyl-CoA carboxylase, biotin carboxylase subunit: accC (X998_1538), X998_1629; acetyl-CoA carboxylase carboxyl transferase subunit alpha: X998_1715; acetyl-CoA carboxylase carboxyl transferase subunit beta: X998_1716; acetyl-CoA carboxylase biotin carboxyl carrier protein: accB (X998_1539), X998_1630.
Step 2: Malonyl-CoA <=> Malonyl-[acyl-carrier protein]. Malonyl-CoA + Acyl-carrier protein <=> CoA + Malonyl-[acyl-carrier protein] (R01626, EC 2.3.1.39). Catalysed by [acyl-carrier-protein] S-malonyltransferase: fabD (X998_1231).
Step 3: From the substrate of step 1: Acetyl-CoA <=> Acetyl-[acyl-carrier protein]. Reaction R01624. No gene is listed for this step.
Step 4: Acetyl-[acyl-carrier protein] + Malonyl-[acyl-carrier protein] <=> Acetoacetyl-[acp]. Reaction R04355 (fabF), as in step 1 of module M00083.
* Alternative to steps 3-4: Acetyl-CoA + Malonyl-[acyl-carrier protein] <=> Acetoacetyl-[acp]. Acetyl-CoA + Malonyl-[acyl-carrier protein] <=> Acetoacetyl-[acp] + CoA + CO2 (R10707, EC 2.3.1.180). Catalysed by 3-oxoacyl-[acyl-carrier-protein] synthase III: X998_0981.

UDP-L-FucNAc biosynthesis, UDP-GlcNAc => UDP-L-FucNAc (module M00923, complete in this genome)
Step 1: UDP-N-acetyl-alpha-D-glucosamine <=> UDP-2-acetamido-2,6-dideoxy-beta-L-arabino-hexos-4-ulose. UDP-N-acetyl-alpha-D-glucosamine <=> UDP-2-acetamido-2,6-dideoxy-beta-L-arabino-hexos-4-ulose + H2O (R09697, EC 4.2.1.115). Catalysed by UDP-N-acetylglucosamine 4,6-dehydratase: X998_0136.
Step 2: UDP-2-acetamido-2,6-dideoxy-beta-L-arabino-hexos-4-ulose <=> UDP-2-acetamido-2,6-dideoxy-beta-L-lyxo-4-hexulose (R12553, EC 1.1.1.367). Catalysed by UDP-2-acetamido-2,6-beta-L-arabino-hexul-4-ose reductase: X998_0137.
Step 3: UDP-2-acetamido-2,6-dideoxy-beta-L-lyxo-4-hexulose <=> UDP-2-acetamido-2,6-dideoxy-beta-L-talose. UDP-2-acetamido-2,6-dideoxy-beta-L-lyxo-4-hexulose + NADPH + H+ <=> UDP-2-acetamido-2,6-dideoxy-beta-L-talose + NADP+ (R12552, EC 1.1.1.367). Catalysed by UDP-2-acetamido-2,6-beta-L-arabino-hexul-4-ose reductase: X998_0137.
Step 4: UDP-2-acetamido-2,6-dideoxy-beta-L-talose <=> UDP-N-acetyl-beta-L-fucosamine (R10676, EC 5.1.3.28). Catalysed by UDP-N-acetyl-L-fucosamine synthase: X998_0138.

Proline metabolism (module M00972, complete in this genome)
Step 1: L-Ornithine <=> L-Glutamate 5-semialdehyde. L-Ornithine + 2-Oxoglutarate <=> L-Glutamate 5-semialdehyde + L-Glutamate (R00667, EC 2.6.1.13). Catalysed by ornithine--oxo-acid transaminase: rocD (X998_0167), X998_0935.
Step 2: L-Glutamate 5-semialdehyde <=> (S)-1-Pyrroline-5-carboxylate. L-Glutamate 5-semialdehyde <=> (S)-1-Pyrroline-5-carboxylate + H2O (R03314). Non-enzymatic.
Step 3: (S)-1-Pyrroline-5-carboxylate <=> L-Proline. L-Proline + NAD+ <=> (S)-1-Pyrroline-5-carboxylate + NADH + H+ (R01248, EC 1.5.1.2). Catalysed by pyrroline-5-carboxylate reductase: proC (X998_1513). Alternatively: L-Proline + NADP+ <=> (S)-1-Pyrroline-5-carboxylate + NADPH + H+ (R01251, EC 1.5.1.2). Catalysed by pyrroline-5-carboxylate reductase: proC.
Step 4: L-Proline <=> (S)-1-Pyrroline-5-carboxylate. L-Proline + Quinone <=> (S)-1-Pyrroline-5-carboxylate + Hydroquinone (R01253, EC 1.5.5.2). Catalysed by proline dehydrogenase: X998_1781.

Thiamine salvage pathway, HMP/HET => TMP (module M00899, complete in this genome)
Step 1: 5-(2-Hydroxyethyl)-4-methylthiazole <=> 4-Methyl-5-(2-phosphooxyethyl)thiazole. ATP + 5-(2-Hydroxyethyl)-4-methylthiazole <=> ADP + 4-Methyl-5-(2-phosphooxyethyl)thiazole (R04448, EC 2.7.1.50). Catalysed by hydroxyethylthiazole kinase: X998_2071.
Step 2: New starting compound: 4-Amino-5-hydroxymethyl-2-methylpyrimidine <=> 4-Amino-2-methyl-5-(phosphooxymethyl)pyrimidine. ATP + 4-Amino-5-hydroxymethyl-2-methylpyrimidine <=> ADP + 4-Amino-2-methyl-5-(phosphooxymethyl)pyrimidine (R03471, EC 2.7.1.49). Catalysed by hydroxymethylpyrimidine/phosphomethylpyrimidine kinase: thiD (X998_2072).
Step 3: 4-Amino-2-methyl-5-(phosphooxymethyl)pyrimidine <=> 4-Amino-5-hydroxymethyl-2-methylpyrimidine diphosphate. ATP + 4-Amino-2-methyl-5-(phosphooxymethyl)pyrimidine <=> ADP + 4-Amino-5-hydroxymethyl-2-methylpyrimidine diphosphate (R04509, EC 2.7.4.7). Catalysed by hydroxymethylpyrimidine/phosphomethylpyrimidine kinase: thiD.
Step 4: 4-Amino-5-hydroxymethyl-2-methylpyrimidine diphosphate + 4-Methyl-5-(2-phosphooxyethyl)thiazole <=> Thiamin monophosphate. 4-Amino-5-hydroxymethyl-2-methylpyrimidine diphosphate + 4-Methyl-5-(2-phosphooxyethyl)thiazole <=> Diphosphate + Thiamin monophosphate (R03223, EC 2.5.1.3). Catalysed by thiamine-phosphate pyrophosphorylase: X998_2070.

C10-C20 isoprenoid biosynthesis, bacteria (module M00364, complete in this genome)
Step 1: Dimethylallyl diphosphate + Isopentenyl diphosphate <=> Geranyl diphosphate. Dimethylallyl diphosphate + Isopentenyl diphosphate <=> Diphosphate + Geranyl diphosphate (R01658, EC 2.5.1.1). Catalysed by geranylgeranyl diphosphate synthase, type II: X998_1533.
Step 2: Geranyl diphosphate + Isopentenyl diphosphate <=> trans,trans-Farnesyl diphosphate. Geranyl diphosphate + Isopentenyl diphosphate <=> Diphosphate + trans,trans-Farnesyl diphosphate (R02003, EC 2.5.1.10). Catalysed by geranylgeranyl diphosphate synthase, type II: X998_1533.
Step 3: trans,trans-Farnesyl diphosphate + Isopentenyl diphosphate <=> Geranylgeranyl diphosphate. trans,trans-Farnesyl diphosphate + Isopentenyl diphosphate <=> Diphosphate + Geranylgeranyl diphosphate (R02061, EC 2.5.1.29). Catalysed by geranylgeranyl diphosphate synthase, type II: X998_1533.

UDP-Glc biosynthesis, Glc => UDP-Glc (module M00549, complete in this genome)
Step 1: alpha-D-Glucose <=> alpha-D-Glucose 6-phosphate. Reaction R01786 (X998_1573), as in step 1 of module M00001.
Step 2: alpha-D-Glucose 6-phosphate <=> D-Glucose 1-phosphate. D-Glucose 1-phosphate <=> alpha-D-Glucose 6-phosphate (R00959, EC 5.4.2.2). Catalysed by phosphoglucomutase: X998_2473.
Step 3: D-Glucose 1-phosphate <=> UDP-glucose. UTP + D-Glucose 1-phosphate <=> Diphosphate + UDP-glucose (R00289, EC 2.7.7.9). Catalysed by UTP--glucose-1-phosphate uridylyltransferase: galU (X998_2479).

Betaine biosynthesis, choline => betaine (module M00555, complete in this genome)
Step 1: Choline <=> Betaine aldehyde. Choline + Acceptor <=> Betaine aldehyde + Reduced acceptor (R01025, EC 1.1.99.1). Catalysed by choline dehydrogenase: betA (X998_2593).
Step 2: Betaine aldehyde <=> Betaine. Betaine aldehyde + NAD+ + H2O <=> Betaine + NADH + 2 H+ (R02565, EC 1.2.1.8). Catalysed by betaine-aldehyde dehydrogenase: betB (X998_2594). Alternatively: Betaine aldehyde + NADP+ + H2O <=> Betaine + NADPH + 2 H+ (R02566, EC 1.2.1.8). Catalysed by betaine-aldehyde dehydrogenase: betB.

Pyruvate oxidation, pyruvate => acetyl-CoA (module M00307, complete in this genome)
Step 1: Pyruvate + Thiamin diphosphate => 2-(alpha-Hydroxyethyl)thiamine diphosphate. Pyruvate + Thiamin diphosphate <=> 2-(alpha-Hydroxyethyl)thiamine diphosphate + CO2 (R00014, EC 1.2.4.1, 2.2.1.6). Catalysed by pyruvate dehydrogenase E1 component subunit alpha: pdhA (X998_1091); pyruvate dehydrogenase E1 component subunit beta: X998_1092; acetolactate synthase I/II/III large subunit: ilvB, X998_2194; acetolactate synthase I/III small subunit: X998_2030.
Step 2: 2-(alpha-Hydroxyethyl)thiamine diphosphate + Enzyme N6-(lipoyl)lysine <=> [Dihydrolipoyllysine-residue acetyltransferase] S-acetyldihydrolipoyllysine + Thiamin diphosphate (R03270, EC 1.2.4.1). Catalysed by pyruvate dehydrogenase E1 component subunit alpha: pdhA; pyruvate dehydrogenase E1 component subunit beta: X998_1092.
Step 3: [Dihydrolipoyllysine-residue acetyltransferase] S-acetyldihydrolipoyllysine => Acetyl-CoA + Enzyme N6-(dihydrolipoyl)lysine. Acetyl-CoA + Enzyme N6-(dihydrolipoyl)lysine <=> CoA + [Dihydrolipoyllysine-residue acetyltransferase] S-acetyldihydrolipoyllysine (R02569, EC 2.3.1.12). Catalysed by pyruvate dehydrogenase E2 component (dihydrolipoyllysine-residue acetyltransferase): X998_1093.
* Alternative to steps 1-3: Pyruvate <=> Acetyl-CoA. Pyruvate + CoA + NAD+ <=> Acetyl-CoA + CO2 + NADH + H+ (R00209, EC 1.2.1.104). Catalysed by pyruvate dehydrogenase E1 component subunit alpha: pdhA; pyruvate dehydrogenase E1 component subunit beta: X998_1092; dihydrolipoyl dehydrogenase: lpdA; pyruvate dehydrogenase E2 component (dihydrolipoyllysine-residue acetyltransferase): X998_1093. Alternatively: 2 Reduced ferredoxin + Acetyl-CoA + CO2 + 2 H+ <=> 2 Oxidized ferredoxin + Pyruvate + CoA (R01196, EC 1.2.7.11). Catalysed by 2-oxoglutarate/2-oxoacid ferredoxin oxidoreductase subunit alpha: X998_1292; 2-oxoglutarate/2-oxoacid ferredoxin oxidoreductase subunit beta: X998_1293.
Step 4: Enzyme N6-(dihydrolipoyl)lysine <=> Enzyme N6-(lipoyl)lysine. Reaction R07618 (lpdA), as in step 6 of module M00009.

Arginine biosynthesis, ornithine => arginine (module M00844, complete in this genome)
Step 1: Carbamoyl phosphate + L-Ornithine <=> L-Citrulline. Carbamoyl phosphate + L-Ornithine <=> Orthophosphate + L-Citrulline (R01398, EC 2.1.3.3). Catalysed by ornithine carbamoyltransferase: argF (X998_1164), argF (X998_2617).
Step 2: L-Citrulline + L-Aspartate <=> N-(L-Arginino)succinate. ATP + L-Citrulline + L-Aspartate <=> AMP + Diphosphate + N-(L-Arginino)succinate (R01954, EC 6.3.4.5). Catalysed by argininosuccinate synthase: X998_0939.
Step 3: N-(L-Arginino)succinate <=> L-Arginine + Fumarate. N-(L-Arginino)succinate <=> Fumarate + L-Arginine (R01086, EC 4.3.2.1). Catalysed by argininosuccinate lyase: argH (X998_0938).

Staphyloferrin A biosynthesis, L-ornithine => staphyloferrin A (module M00876, complete in this genome)
Step 1: L-Ornithine <=> D-Ornithine (R00672, EC 5.1.1.12). Catalysed by ornithine racemase: X998_2163.
Step 2: D-Ornithine + Citrate <=> N5-Citryl-D-ornithine. D-Ornithine + Citrate + ATP <=> N5-Citryl-D-ornithine + AMP + Diphosphate (R12353, EC 6.3.2.58). Catalysed by D-ornithine---citrate ligase: X998_2166.
Step 3: N5-Citryl-D-ornithine + Citrate <=> Staphyloferrin A. N5-Citryl-D-ornithine + Citrate + ATP <=> Staphyloferrin A + AMP + Diphosphate (R12354, EC 6.3.2.57). Catalysed by staphyloferrin A synthase: X998_2164.

Lipoic acid biosynthesis, animals and bacteria, octanoyl-ACP => dihydrolipoyl-H => dihydrolipoyl-E2 (module M00883, complete in this genome)
Step 1: Octanoyl-[acp] <=> [Glycine cleavage system H]-N6-octanoyl-L-lysine. Octanoyl-[acp] + Glycine cleavage system H <=> [Glycine cleavage system H]-N6-octanoyl-L-lysine + Acyl-carrier protein (R12428, EC 2.3.1.181). Catalysed by lipoyl(octanoyl) transferase: X998_1559.
Step 2: [Glycine cleavage system H]-N6-octanoyl-L-lysine <=> Dihydrolipoylprotein. [Glycine cleavage system H]-N6-octanoyl-L-lysine + [Fe-S] cluster scaffold protein carrying a [4Fe-4S]2+ cluster + 2 S-Adenosyl-L-methionine + 2 Reduced [2Fe-2S] ferredoxin + 8 H+ <=> Dihydrolipoylprotein + [Fe-S] cluster scaffold protein + 2 Hydrogen sulfide + 4 Fe2+ + 2 L-Methionine + 2 5'-Deoxyadenosine + 2 Oxidized [2Fe-2S] ferredoxin (R12424, EC 2.8.1.8). Catalysed by lipoyl synthase: lipA (X998_0903).
Step 3: Dihydrolipoylprotein <=> Enzyme N6-(dihydrolipoyl)lysine. Dihydrolipoylprotein + Lipoyl-carrier protein E2 <=> Glycine cleavage system H + Enzyme N6-(dihydrolipoyl)lysine (R12432, EC 2.3.1.204). Catalysed by lipoyl-[GcvH]:protein N-lipoyltransferase: X998_0630.

Staphylopine biosynthesis, L-histidine => staphylopine (module M00949, complete in this genome)
Step 1: L-Histidine <=> D-Histidine (R12313, EC 5.1.1.24). Catalysed by histidine racemase: X998_2454.
Step 2: D-Histidine <=> (2S)-2-Amino-4-{[(1R)-1-carboxy-2-(1H-imidazol-4-yl)ethyl]amino}butanoate. S-Adenosyl-L-methionine + D-Histidine <=> (2S)-2-Amino-4-{[(1R)-1-carboxy-2-(1H-imidazol-4-yl)ethyl]amino}butanoate + 5'-Methylthioadenosine (R12341, EC 2.5.1.152). Catalysed by histidine 2-aminobutanoyltransferase: X998_2453.
Step 3: (2S)-2-Amino-4-{[(1R)-1-carboxy-2-(1H-imidazol-4-yl)ethyl]amino}butanoate <=> Staphylopine. Staphylopine + NADP+ + H2O <=> (2S)-2-Amino-4-{[(1R)-1-carboxy-2-(1H-imidazol-4-yl)ethyl]amino}butanoate + Pyruvate + NADPH + H+ (R12237, EC 1.5.1.52). Catalysed by staphylopine/pseudopaline/yersinopine dehydrogenase: X998_2452.

Cysteine biosynthesis, serine => cysteine (module M00021, complete in this genome)
Step 1: L-Serine <=> O-Acetyl-L-serine. L-Serine + Acetyl-CoA <=> O-Acetyl-L-serine + CoA (R00586, EC 2.3.1.30). Catalysed by serine O-acetyltransferase: cysE (X998_0569).
Step 2: O-Acetyl-L-serine + Hydrogen sulfide <=> L-Cysteine. O-Acetyl-L-serine + Hydrogen sulfide <=> L-Cysteine + Acetate (R00897, EC 2.5.1.47). Catalysed by cysteine synthase: cysK (X998_0544).

Phosphate acetyltransferase-acetate kinase pathway, acetyl-CoA => acetate (module M00579, complete in this genome)
Step 1: Acetyl-CoA <=> Acetyl phosphate. Acetyl-CoA + Orthophosphate <=> CoA + Acetyl phosphate (R00230, EC 2.3.1.8). Catalysed by phosphate acetyltransferase: pta (X998_0629).
Step 2: Acetyl phosphate <=> Acetate. ATP + Acetate <=> ADP + Acetyl phosphate (R00315, EC 2.7.2.1). Catalysed by acetate kinase: X998_1726.

UDP-ManNAcA biosynthesis, UDP-GlcNAc => UDP-ManNAcA (module M01014, complete in this genome)
Step 1: UDP-N-acetyl-alpha-D-glucosamine <=> UDP-N-acetyl-D-mannosamine (R00420, EC 5.1.3.14). Catalysed by UDP-N-acetylglucosamine 2-epimerase (non-hydrolysing): X998_0147, X998_2090.
Step 2: UDP-N-acetyl-D-mannosamine <=> UDP-N-acetyl-D-mannosaminouronate. UDP-N-acetyl-D-mannosamine + 2 NAD+ + H2O <=> UDP-N-acetyl-D-mannosaminouronate + 2 NADH + 2 H+ (R03317, EC 1.1.1.336). Catalysed by UDP-N-acetyl-D-mannosaminuronic acid dehydrogenase: X998_0146.

Histidine biosynthesis, PRPP => histidine (module M00026, partly present)
Step 1: 5-Phospho-alpha-D-ribose 1-diphosphate <=> 1-(5-Phospho-D-ribosyl)-ATP. 1-(5-Phospho-D-ribosyl)-ATP + Diphosphate <=> ATP + 5-Phospho-alpha-D-ribose 1-diphosphate (R01071, EC 2.4.2.17). Catalysed by ATP phosphoribosyltransferase: X998_2663.
Step 2: 1-(5-Phospho-D-ribosyl)-ATP <=> Phosphoribosyl-AMP. 1-(5-Phospho-D-ribosyl)-ATP + H2O <=> Phosphoribosyl-AMP + Diphosphate (R04035, EC 3.6.1.31). Catalysed by phosphoribosyl-AMP cyclohydrolase / phosphoribosyl-ATP pyrophosphohydrolase: X998_2656.
Step 3: Phosphoribosyl-AMP <=> 5-(5-Phospho-D-ribosylaminoformimino)-1-(5-phosphoribosyl)-imidazole-4-carboxamide. Phosphoribosyl-AMP + H2O <=> 5-(5-Phospho-D-ribosylaminoformimino)-1-(5-phosphoribosyl)-imidazole-4-carboxamide (R04037, EC 3.5.4.19). Catalysed by phosphoribosyl-AMP cyclohydrolase / phosphoribosyl-ATP pyrophosphohydrolase: X998_2656.
Step 4: 5-(5-Phospho-D-ribosylaminoformimino)-1-(5-phosphoribosyl)-imidazole-4-carboxamide <=> N-(5'-Phospho-D-1'-ribulosylformimino)-5-amino-1-(5''-phospho-D-ribosyl)-4-imidazolecarboxamide (R04640, EC 5.3.1.16). Catalysed by phosphoribosylformimino-5-aminoimidazole carboxamide ribotide isomerase: X998_2658.
Step 5: N-(5'-Phospho-D-1'-ribulosylformimino)-5-amino-1-(5''-phospho-D-ribosyl)-4-imidazolecarboxamide <=> D-erythro-1-(Imidazol-4-yl)glycerol 3-phosphate. N-(5'-Phospho-D-1'-ribulosylformimino)-5-amino-1-(5''-phospho-D-ribosyl)-4-imidazolecarboxamide + L-Glutamine <=> D-erythro-1-(Imidazol-4-yl)glycerol 3-phosphate + 1-(5'-Phosphoribosyl)-5-amino-4-imidazolecarboxamide + L-Glutamate (R04558, EC 4.3.2.10). Catalysed by imidazole glycerol-phosphate synthase subunit HisF: X998_2657; imidazole glycerol-phosphate synthase subunit HisH: hisH (X998_2659).
Step 6: D-erythro-1-(Imidazol-4-yl)glycerol 3-phosphate <=> 3-(Imidazol-4-yl)-2-oxopropyl phosphate. D-erythro-1-(Imidazol-4-yl)glycerol 3-phosphate <=> 3-(Imidazol-4-yl)-2-oxopropyl phosphate + H2O (R03457, EC 4.2.1.19). Catalysed by imidazoleglycerol-phosphate dehydratase: X998_2660.
Step 7: 3-(Imidazol-4-yl)-2-oxopropyl phosphate <=> L-Histidinol phosphate. L-Histidinol phosphate + 2-Oxoglutarate <=> 3-(Imidazol-4-yl)-2-oxopropyl phosphate + L-Glutamate (R03243, EC 2.6.1.9). Catalysed by histidinol-phosphate aminotransferase: hisC (X998_0772), X998_2661.
Step 8: L-Histidinol phosphate <=> L-Histidinol. Reaction R03013. No gene is listed for this step.
Step 9: L-Histidinol <=> L-Histidinal. L-Histidinol + NAD+ <=> L-Histidinal + NADH + H+ (R03012, EC 1.1.1.23). Catalysed by histidinol dehydrogenase: X998_2662.
Step 10: L-Histidinal <=> L-Histidine. L-Histidinal + H2O + NAD+ <=> L-Histidine + NADH + H+ (R01163, EC 1.1.1.23). Catalysed by histidinol dehydrogenase: X998_2662.

Heme biosynthesis, plants and bacteria, glutamate => heme (module M00121, partly present)
Step 1: L-Glutamate <=> L-Glutamyl-tRNA(Glu). tRNA(Glu) + L-Glutamate + ATP <=> L-Glutamyl-tRNA(Glu) + Diphosphate + AMP (R05578, EC 6.1.1.24). Catalysed by nondiscriminating glutamyl-tRNA synthetase: X998_0568.
Step 2: L-Glutamyl-tRNA(Glu) <=> (S)-4-Amino-5-oxopentanoate. Reaction R04109 (X998_1686), as in step 1 of module M00926.
Step 3: (S)-4-Amino-5-oxopentanoate <=> 5-Aminolevulinate. Reaction R02272 (hemL, X998_1919), as in step 2 of module M00926.
Step 4: 5-Aminolevulinate <=> Porphobilinogen. Reaction R00036 (X998_1682), as in step 3 of module M00926.
Step 5: Porphobilinogen <=> Hydroxymethylbilane. Reaction R00084 (X998_1684), as in step 4 of module M00926.
Step 6: Hydroxymethylbilane <=> Uroporphyrinogen III. Reaction R03165 (X998_1683), as in step 5 of module M00926.
Step 7: Uroporphyrinogen III <=> Coproporphyrinogen III. Reaction R03197 (X998_1858), as in step 6 of module M00926.
Step 8: Coproporphyrinogen III <=> Protoporphyrinogen IX. Reaction R03220 or R06895. No gene is listed for this step.
Step 9: Protoporphyrinogen IX <=> Protoporphyrin. Protoporphyrinogen IX + 3 Oxygen <=> Protoporphyrin + 3 Hydrogen peroxide (R03222, EC 1.3.3.4). Catalysed by protoporphyrinogen/coproporphyrinogen III oxidase: X998_1856.
Step 10: Protoporphyrin <=> Heme. Protoporphyrin + Fe2+ <=> Heme + 2 H+ (R00310, EC 4.98.1.1). Catalysed by protoporphyrin/coproporphyrin ferrochelatase: hemH.

Lysine biosynthesis, acetyl-DAP pathway, aspartate => lysine (module M00525, partly present)
Step 1: L-Aspartate <=> 4-Phospho-L-aspartate. Reaction R00480 (X998_1337, X998_1400), as in step 1 of module M00017.
Step 2: 4-Phospho-L-aspartate <=> L-Aspartate 4-semialdehyde. Reaction R02291 (X998_1401), as in step 2 of module M00017.
Step 3: L-Aspartate 4-semialdehyde <=> (2S,4S)-4-Hydroxy-2,3,4,5-tetrahydrodipicolinate. L-Aspartate 4-semialdehyde + Pyruvate <=> (2S,4S)-4-Hydroxy-2,3,4,5-tetrahydrodipicolinate + H2O (R10147, EC 4.3.3.7). Catalysed by 4-hydroxy-tetrahydrodipicolinate synthase: X998_1402.
Step 4: (2S,4S)-4-Hydroxy-2,3,4,5-tetrahydrodipicolinate <=> 2,3,4,5-Tetrahydrodipicolinate. 2,3,4,5-Tetrahydrodipicolinate + NAD+ + H2O <=> (2S,4S)-4-Hydroxy-2,3,4,5-tetrahydrodipicolinate + NADH + H+ (R04198, EC 1.17.1.8). Catalysed by 4-hydroxy-tetrahydrodipicolinate reductase: X998_1403. Alternatively: 2,3,4,5-Tetrahydrodipicolinate + NADP+ + H2O <=> (2S,4S)-4-Hydroxy-2,3,4,5-tetrahydrodipicolinate + NADPH + H+ (R04199, EC 1.17.1.8). Catalysed by 4-hydroxy-tetrahydrodipicolinate reductase: X998_1403.
Step 5: 2,3,4,5-Tetrahydrodipicolinate <=> N-Acetyl-L-2-amino-6-oxopimelate. 2,3,4,5-Tetrahydrodipicolinate + Acetyl-CoA + H2O <=> N-Acetyl-L-2-amino-6-oxopimelate + CoA (R04364, EC 2.3.1.89). Catalysed by tetrahydrodipicolinate N-acetyltransferase: dapD (X998_1404).
Step 6: N-Acetyl-L-2-amino-6-oxopimelate <=> N6-Acetyl-LL-2,6-diaminoheptanedioate. N6-Acetyl-LL-2,6-diaminoheptanedioate + 2-Oxoglutarate <=> N-Acetyl-L-2-amino-6-oxopimelate + L-Glutamate (R04467, EC 2.6.1.-). Catalysed by aminotransferase: X998_1049.
Step 7: N6-Acetyl-LL-2,6-diaminoheptanedioate <=> LL-2,6-Diaminoheptanedioate. Reaction R02733. No gene is listed for this step.
Step 8: LL-2,6-Diaminoheptanedioate <=> meso-2,6-Diaminoheptanedioate. Reaction R02735. No gene is listed for this step.
Step 9: meso-2,6-Diaminoheptanedioate <=> L-Lysine. meso-2,6-Diaminoheptanedioate <=> L-Lysine + CO2 (R00451, EC 4.1.1.20). Catalysed by diaminopimelate decarboxylase: lysA (X998_1407).

Pimeloyl-ACP biosynthesis, BioC-BioH pathway, malonyl-ACP => pimeloyl-ACP (module M00572, partly present)
Step 1: Malonyl-[acyl-carrier protein] <=> Malonyl-[acp] methyl ester. Reaction R09543. No gene is listed for this step.
Step 2: Malonyl-[acp] methyl ester <=> 3-Ketoglutaryl-[acp] methyl ester. Malonyl-[acp] methyl ester + Malonyl-[acyl-carrier protein] <=> 3-Ketoglutaryl-[acp] methyl ester + CO2 + Acyl-carrier protein (R10115, EC 2.3.1.179). Catalysed by 3-oxoacyl-[acyl-carrier-protein] synthase II: fabF.
Step 3: 3-Ketoglutaryl-[acp] methyl ester <=> 3-Hydroxyglutaryl-[acp] methyl ester. 3-Ketoglutaryl-[acp] methyl ester + NADPH + H+ <=> 3-Hydroxyglutaryl-[acp] methyl ester + NADP+ (R10116, EC 1.1.1.100). Catalysed by 3-oxoacyl-[acyl-carrier protein] reductase: X998_1232, X998_1283.
Step 4: 3-Hydroxyglutaryl-[acp] methyl ester <=> Enoylglutaryl-[acp] methyl ester. 3-Hydroxyglutaryl-[acp] methyl ester <=> Enoylglutaryl-[acp] methyl ester + H2O (R10117, EC 4.2.1.59). Catalysed by 3-hydroxyacyl-[acyl-carrier-protein] dehydratase: fabZ.
Step 5: Enoylglutaryl-[acp] methyl ester <=> Glutaryl-[acp] methyl ester. Enoylglutaryl-[acp] methyl ester + NADPH + H+ <=> Glutaryl-[acp] methyl ester + NADP+ (R10118, EC 1.3.1.10). Catalysed by enoyl-[acyl-carrier protein] reductase I: fabI.
Step 6: Glutaryl-[acp] methyl ester <=> 3-Ketopimeloyl-[acp] methyl ester. Glutaryl-[acp] methyl ester + Malonyl-[acyl-carrier protein] <=> 3-Ketopimeloyl-[acp] methyl ester + CO2 + Acyl-carrier protein (R10119, EC 2.3.1.179). Catalysed by 3-oxoacyl-[acyl-carrier-protein] synthase II: fabF.
Step 7: 3-Ketopimeloyl-[acp] methyl ester <=> 3-Hydroxypimeloyl-[acp] methyl ester. 3-Ketopimeloyl-[acp] methyl ester + NADPH + H+ <=> 3-Hydroxypimeloyl-[acp] methyl ester + NADP+ (R10120, EC 1.1.1.100). Catalysed by 3-oxoacyl-[acyl-carrier protein] reductase: X998_1232, X998_1283.
Step 8: 3-Hydroxypimeloyl-[acp] methyl ester <=> Enoylpimeloyl-[acp] methyl ester. 3-Hydroxypimeloyl-[acp] methyl ester <=> Enoylpimeloyl-[acp] methyl ester + H2O (R10121, EC 4.2.1.59). Catalysed by 3-hydroxyacyl-[acyl-carrier-protein] dehydratase: fabZ.
Step 9: Enoylpimeloyl-[acp] methyl ester <=> Pimeloyl-[acyl-carrier protein] methyl ester. Enoylpimeloyl-[acp] methyl ester + NADPH + H+ <=> Pimeloyl-[acyl-carrier protein] methyl ester + NADP+ (R10122, EC 1.3.1.10). Catalysed by enoyl-[acyl-carrier protein] reductase I: fabI.
Step 10: Pimeloyl-[acyl-carrier protein] methyl ester <=> Pimeloyl-[acyl-carrier protein]. Reaction R09725. No gene is listed for this step.

Siroheme biosynthesis, glutamyl-tRNA => siroheme (module M00846, partly present)
Step 1: L-Glutamyl-tRNA(Glu) <=> (S)-4-Amino-5-oxopentanoate. Reaction R04109 (X998_1686), as in step 1 of module M00926.
Step 2: (S)-4-Amino-5-oxopentanoate <=> 5-Aminolevulinate. Reaction R02272 (hemL, X998_1919), as in step 2 of module M00926.
Step 3: 5-Aminolevulinate <=> Porphobilinogen. Reaction R00036 (X998_1682), as in step 3 of module M00926.
Step 4: Porphobilinogen <=> Hydroxymethylbilane. Reaction R00084 (X998_1684), as in step 4 of module M00926.
Step 5: Hydroxymethylbilane <=> Uroporphyrinogen III. Reaction R03165 (X998_1683), as in step 5 of module M00926.
Step 6: Uroporphyrinogen III <=> Precorrin 2. 2 S-Adenosyl-L-methionine + Uroporphyrinogen III <=> 2 S-Adenosyl-L-homocysteine + Precorrin 2 (R03194, EC 2.1.1.107). Catalysed by uroporphyrin-III C-methyltransferase: cobA (X998_2383).
Step 7: Precorrin 2 <=> Sirohydrochlorin. Precorrin 2 + NAD+ <=> Sirohydrochlorin + NADH + H+ (R03947, EC 1.3.1.76). Catalysed by precorrin-2 dehydrogenase: X998_2601.
Step 8: Sirohydrochlorin <=> Siroheme. Reaction R02864. No gene is listed for this step.

De novo pyrimidine biosynthesis, glutamine (+ PRPP) => UMP (module M00051, partly present)
Step 1: L-Glutamine <=> Carbamoyl phosphate. 2 ATP + L-Glutamine + HCO3- + H2O <=> 2 ADP + Orthophosphate + L-Glutamate + Carbamoyl phosphate (R00575, EC 6.3.5.5). Catalysed by carbamoyl-phosphate synthase large subunit: X998_1202; carbamoyl-phosphate synthase small subunit: X998_1201.
Step 2: Carbamoyl phosphate <=> N-Carbamoyl-L-aspartate. Carbamoyl phosphate + L-Aspartate <=> Orthophosphate + N-Carbamoyl-L-aspartate (R01397, EC 2.1.3.2). Catalysed by aspartate carbamoyltransferase catalytic subunit: X998_1199.
Step 3: N-Carbamoyl-L-aspartate <=> (S)-Dihydroorotate. (S)-Dihydroorotate + H2O <=> N-Carbamoyl-L-aspartate (R01993, EC 3.5.2.3). Catalysed by dihydroorotase: X998_1200.
Step 4: (S)-Dihydroorotate <=> Orotate. (S)-Dihydroorotate + Fumarate <=> Orotate + Succinate (R01867, EC 1.3.98.1). Catalysed by dihydroorotate dehydrogenase (fumarate): X998_2573.
Step 5: Orotate + 5-Phospho-alpha-D-ribose 1-diphosphate <=> Orotidine 5'-phosphate. Orotidine 5'-phosphate + Diphosphate <=> Orotate + 5-Phospho-alpha-D-ribose 1-diphosphate (R01870, EC 2.4.2.10). Catalysed by orotate phosphoribosyltransferase: X998_1204.
Step 6: Orotidine 5'-phosphate <=> UMP. Orotidine 5'-phosphate <=> UMP + CO2 (R00965, EC 4.1.1.23). Catalysed by orotidine-5'-phosphate decarboxylase: X998_1203.

C5 isoprenoid biosynthesis, mevalonate pathway (module M00095, partly present)
Step 1: Acetyl-CoA <=> Acetoacetyl-CoA. 2 Acetyl-CoA <=> CoA + Acetoacetyl-CoA (R00238, EC 2.3.1.16, 2.3.1.9). Catalysed by acetyl-CoA C-acetyltransferase: X998_0411, X998_0617; acetyl-CoA acyltransferase: X998_0206.
Step 2: Acetoacetyl-CoA + Acetyl-CoA <=> (S)-3-Hydroxy-3-methylglutaryl-CoA. (S)-3-Hydroxy-3-methylglutaryl-CoA + CoA <=> Acetyl-CoA + H2O + Acetoacetyl-CoA (R01978, EC 2.3.3.10). Catalysed by hydroxymethylglutaryl-CoA synthase: X998_2529.
Step 3: (S)-3-Hydroxy-3-methylglutaryl-CoA <=> (R)-Mevalonate. Reaction R02082. No gene is listed for this step.
Step 4: (R)-Mevalonate <=> (R)-5-Phosphomevalonate. ATP + (R)-Mevalonate <=> ADP + (R)-5-Phosphomevalonate (R02245, EC 2.7.1.36). Catalysed by mevalonate kinase: mvk (X998_0631).
Step 5: (R)-5-Phosphomevalonate <=> (R)-5-Diphosphomevalonate. ATP + (R)-5-Phosphomevalonate <=> ADP + (R)-5-Diphosphomevalonate (R03245, EC 2.7.4.2). Catalysed by phosphomevalonate kinase: X998_0633.
Step 6: (R)-5-Diphosphomevalonate <=> Isopentenyl diphosphate. ATP + (R)-5-Diphosphomevalonate <=> ADP + Orthophosphate + Isopentenyl diphosphate + CO2 (R01121, EC 4.1.1.33). Catalysed by diphosphomevalonate decarboxylase: mvaD (X998_0632).
Step 7: Isopentenyl diphosphate <=> Dimethylallyl diphosphate (R01123, EC 5.3.3.2). Catalysed by isopentenyl-diphosphate Delta-isomerase: X998_2330.

Cysteine biosynthesis, methionine => cysteine (module M00609, partly present)
Step 1: L-Methionine <=> S-Adenosyl-L-methionine. Orthophosphate + Diphosphate + S-Adenosyl-L-methionine <=> ATP + L-Methionine + H2O (R00177, EC 2.5.1.6). Catalysed by S-adenosylmethionine synthetase: X998_1803.
Step 2: S-Adenosyl-L-methionine <=> S-Adenosyl-L-homocysteine. Reaction R10404. No gene is listed for this step.
Step 3: S-Adenosyl-L-homocysteine <=> S-Ribosyl-L-homocysteine. S-Adenosyl-L-homocysteine + H2O <=> S-Ribosyl-L-homocysteine + Adenine (R00194, EC 3.2.2.9). Catalysed by adenosylhomocysteine nucleosidase: X998_1623.
Step 4: S-Ribosyl-L-homocysteine <=> L-Homocysteine. S-Ribosyl-L-homocysteine <=> (S)-4,5-Dihydroxypentane-2,3-dione + L-Homocysteine (R01291, EC 4.4.1.21). Catalysed by S-ribosylhomocysteine lyase: X998_2113.
Step 5: L-Homocysteine <=> L-Cystathionine. O-Acetyl-L-serine + L-Homocysteine <=> L-Cystathionine + Acetate (R10305, EC 2.5.1.134). Catalysed by cystathionine beta-synthase (O-acetyl-L-serine): X998_0486.
Step 6: L-Cystathionine <=> L-Cysteine. L-Cystathionine + H2O <=> L-Cysteine + Ammonia + 2-Oxobutanoate (R01001, EC 4.4.1.1). Catalysed by cystathionine gamma-lyase / homocysteine desulfhydrase: X998_0487.

Methylcitrate cycle (module M00982, partly present)
Step 1: Oxaloacetate + Propanoyl-CoA <=> 2-Methylcitrate. 2-Methylcitrate + CoA <=> Propanoyl-CoA + Oxaloacetate + H2O (R00931, EC 2.3.3.5). Catalysed by 2-methylcitrate synthase: X998_1709.
Step 2: 2-Methylcitrate <=> 2-Methyl-trans-aconitate. Reaction R11263. No gene is listed for this step.
Step 3: 2-Methyl-trans-aconitate <=> (Z)-But-2-ene-1,2,3-tricarboxylate. Reaction R11264. No gene is listed for this step.
Step 4: (Z)-But-2-ene-1,2,3-tricarboxylate <=> (2S,3R)-3-Hydroxybutane-1,2,3-tricarboxylate. (2S,3R)-3-Hydroxybutane-1,2,3-tricarboxylate <=> (Z)-But-2-ene-1,2,3-tricarboxylate + H2O (R04425, EC 4.2.1.99). Catalysed by aconitate hydratase A / 2-methylisocitrate dehydratase: acnA.
Step 5: (2S,3R)-3-Hydroxybutane-1,2,3-tricarboxylate <=> Succinate. Reaction R00409. No gene is listed for this step.
Step 6: Succinate <=> Fumarate. Reaction R02164 (X998_1145, X998_1146, X998_1144), as in step 8 of module M00009.
Step 7: Fumarate <=> (S)-Malate. Reaction R01082 (fumC), as in step 9 of module M00009.
Step 8: (S)-Malate <=> Oxaloacetate. Reaction R00361 (mqo), as in step 10 of module M00009.

Ornithine biosynthesis, glutamate => ornithine (module M00028, partly present)
Step 1: L-Glutamate <=> N-Acetyl-L-glutamate. Acetyl-CoA + L-Glutamate <=> CoA + N-Acetyl-L-glutamate (R00259, EC 2.3.1.1). Catalysed by glutamate N-acetyltransferase / amino-acid N-acetyltransferase: X998_0165.
Step 2: N-Acetyl-L-glutamate <=> N-Acetyl-L-glutamate 5-phosphate. ATP + N-Acetyl-L-glutamate <=> ADP + N-Acetyl-L-glutamate 5-phosphate (R02649, EC 2.7.2.8). Catalysed by acetylglutamate kinase: argB (X998_0164).
Step 3: N-Acetyl-L-glutamate 5-phosphate <=> N-Acetyl-L-glutamate 5-semialdehyde. N-Acetyl-L-glutamate 5-semialdehyde + Orthophosphate + NADP+ <=> N-Acetyl-L-glutamate 5-phosphate + NADPH + H+ (R03443, EC 1.2.1.38). Catalysed by N-acetyl-gamma-glutamyl-phosphate reductase: X998_0166.
Step 4: N-Acetyl-L-glutamate 5-semialdehyde <=> N-Acetylornithine. Reaction R02283. No gene is listed for this step.
Step 5: N-Acetylornithine <=> L-Ornithine. N-Acetylornithine + L-Glutamate <=> L-Ornithine + N-Acetyl-L-glutamate (R02282, EC 2.3.1.35). Catalysed by glutamate N-acetyltransferase / amino-acid N-acetyltransferase: X998_0165.

Phenylalanine biosynthesis, chorismate => phenylpyruvate => phenylalanine (module M00024, partly present)
Step 1: Chorismate <=> Prephenate (R01715, EC 5.4.99.5). Catalysed by chorismate mutase: X998_1665; 3-deoxy-7-phosphoheptulonate synthase / chorismate mutase: X998_1752.
Step 2: Prephenate <=> Phenylpyruvate. Prephenate <=> Phenylpyruvate + H2O + CO2 (R01373, EC 4.2.1.51). Catalysed by prephenate dehydratase: X998_1970.
Step 3: Phenylpyruvate <=> L-Phenylalanine. L-Phenylalanine + 2-Oxoglutarate <=> Phenylpyruvate + L-Glutamate (R00694, EC 2.6.1.9). Catalysed by histidinol-phosphate aminotransferase: hisC, X998_2661.

Tyrosine biosynthesis, chorismate => HPP => tyrosine (module M00025, partly present)
Step 1: Chorismate <=> Prephenate. Reaction R01715 (X998_1665, X998_1752), as in step 1 of module M00024.
Step 2: Prephenate <=> 3-(4-Hydroxyphenyl)pyruvate. Prephenate + NAD+ <=> 3-(4-Hydroxyphenyl)pyruvate + CO2 + NADH + H+ (R01728, EC 1.3.1.12). Catalysed by prephenate dehydrogenase: X998_1373.
Step 3: 3-(4-Hydroxyphenyl)pyruvate <=> L-Tyrosine. L-Tyrosine + 2-Oxoglutarate <=> 3-(4-Hydroxyphenyl)pyruvate + L-Glutamate (R00734, EC 2.6.1.9). Catalysed by histidinol-phosphate aminotransferase: hisC, X998_2661.
